Biotin metabolism in Shigella flexneri 4343 70
Subsystem of AGORA2 Shigella flexneri 4343 70, a genome-scale metabolic model of Shigella flexneri 4343 70, version 2.01. It holds 17 reactions and 8 genes.

1. 8-amino-7-oxononanoate synthase, EC 2.3.1.47
   L-alanine + H+ + Pimeloyl-CoA <=> 8-Amino-7-oxononanoate + CO2 + CoA  (cytosol)

2. adenosylmethionine-8-amino-7-oxononanoate transaminase, EC 2.6.1.62
   8-Amino-7-oxononanoate + S-Adenosyl-L-methionine <=> S-Adenosyl-4-methylthio-2-oxobutanoate + 7,8-Diaminononanoate  (cytosol)
   Genes: 766160.3.943.peg

3. dethiobiotin synthase, EC 6.3.3.3
   ATP + CO2 + 7,8-Diaminononanoate => ADP + Dethiobiotin + 3 H+ + phosphate  (cytosol)
   Genes: 766160.3.947.peg

4. Biotin synthase, EC 2.8.1.6
   S-Adenosyl-L-methionine + Dethiobiotin + Sulfur => Biotin + 5-Deoxyadenosine + H+ + L-methionine  (cytosol)
   Genes: 766160.3.944.peg

5. Biotin sulfoxide reductase, EC 1.-.-.-
   d-biotin d-sulfoxide + H+ + NADH => Biotin + H2O + NAD+  (cytosol)
   Genes: SF434370_RS02365

6. Biotin sulfoxide reductase, EC 1.-.-.-
   d-biotin d-sulfoxide + H+ + NADPH => Biotin + H2O + NADP+  (cytosol)
   Genes: SF434370_RS02365

7. biotin-carboxyl-carrier-protein:carbon-dioxide ligase (ADP-forming)
   Holocarboxylase (biotin covalent bound to Lys residue of apoC) + ATP + Bicarbonate => ADP + Carboxybiotin-carboxyl-carrier protein + H+ + phosphate  (cytosol)
   Genes: SF434370_RS05120 and unknown gene and SF434370_RS18850 and SF434370_RS05125

8. Malonyl-CoA methyltransferase BioC, EC 2.1.1.197
   S-Adenosyl-L-methionine + Malonyl-CoA => S-Adenosyl-L-homocysteine + Malonyl-CoA methyl ester  (cytosol)

9. Malonyl-CoA condensation catalyzed by FabH
   H+ + Malonyl-[acyl-carrier protein] + Malonyl-CoA methyl ester => 3-ketoglutaryl-ACP methyl ester + CO2 + CoA  (cytosol)

10. 3-ketoacyl-ACP-reductase (FabG)
   3-ketoglutaryl-ACP methyl ester + H+ + NADPH => 3-hydroxyglutaryl-ACP methyl ester + NADP+  (cytosol)

11. 3-hydroxyacyl-ACP-dehydratase (FabZ)
   3-hydroxyglutaryl-ACP methyl ester => Enoylglutaryl-ACP methyl ester + H2O  (cytosol)

12. Enoyl-ACP-reductase (FabI)
   Enoylglutaryl-ACP methyl ester + H+ + NADPH => Glutaryl-ACP methyl ester + NADP+  (cytosol)

13. Glutaryl-ACP condensation catalyzed by FabB or FabF
   Glutaryl-ACP methyl ester + H+ + Malonyl-[acyl-carrier protein] => 3-ketopimeloyl-ACP methyl ester + acyl carrier protein + CO2  (cytosol)

14. 3-ketoacyl-ACP-reductase (FabG)
   3-ketopimeloyl-ACP methyl ester + H+ + NADPH => 3-hydroxypimeloyl-ACP methyl ester + NADP+  (cytosol)

15. 3-hydroxyacyl-ACP-dehydratase (FabZ)
   3-hydroxypimeloyl-ACP methyl ester => Enoylpimeloyl-ACP methyl ester + H2O  (cytosol)

16. Enoyl-ACP-reductase (FabI)
   Enoylpimeloyl-ACP methyl ester + H+ + NADPH => NADP+ + Pimeloyl-ACP methyl ester  (cytosol)

17. Cleavage of ester from pimeloyl-ACP methyl ester (BioH), EC 3.1.1.85
   H2O + Pimeloyl-ACP methyl ester => H+ + methanol + Pimeloyl-ACP  (cytosol)
   Genes: 766160.3.4276_4.peg

Genes: 766160.3.943.peg, SF434370_RS02365, SF434370_RS05120, SF434370_RS18850, SF434370_RS05125, 766160.3.944.peg, 766160.3.947.peg, 766160.3.4276_4.peg